Cardiolipin Biosynthesis CL(14:0/18:0/18:1(9Z)/18:2(9Z,12Z)) (SMP0083004, PW084022)

Organism: Caenorhabditis elegans
Category: Metabolite Pathway / Metabolic

Reactions and transport:
1. NADH + Dihydroxyacetone phosphate + Hydrogen Ion => NAD + Glycerol 3-phosphate; catalysed by Glycerol-3-phosphate dehydrogenase [NAD(+)], cytoplasmic (gpdh-2)
2. Tetradecanoyl-CoA + Glycerol 3-phosphate => Coenzyme A + LPA(14:0/0:0); catalysed by Probable glycerol-3-phosphate acyltransferase, mitochondrial (acl-6)
3. Stearoyl-CoA + LPA(14:0/0:0) => Coenzyme A + PA(14:0/18:0); catalysed by Putative 1-acyl-sn-glycerol-3-phosphate acyltransferase acl-1 (acl-1)
4. Transport: PA(14:0/18:0) [Mitochondrial Outer Membrane] => PA(14:0/18:0) [Mitochondrial Inner Membrane]
5. Cytidine triphosphate + PA(14:0/18:0) => CDP-DG(14:0/18:0) + Pyrophosphate; catalysed by Phosphatidate cytidylyltransferase (cdgs-1); EC 2.7.7.41
6. CDP-DG(14:0/18:0) + Glycerol 3-phosphate => Cytidine monophosphate + PGP(14:0/18:0); catalysed by CDP-diacylglycerol--glycerol-3-phosphate 3-phosphatidyltransferase (pgs-1); EC 2.7.8.5
7. Water + PGP(14:0/18:0) => PG(14:0/18:0) + Phosphate; catalysed by Uncharacterized protein (F13D11.3)
8. CDP-DG(18:1(9Z)/18:2(9Z,12Z)) + PG(14:0/18:0) => Cytidine monophosphate + CL(14:0/18:0/18:1(9Z)/18:2(9Z,12Z)); catalysed by Probable cardiolipin synthase (CMP-forming) (crls-1)

Linked pathways:
Glycolysis via Dihydroxyacetone phosphate

Proteins:
Probable glycerol-3-phosphate dehydrogenase 2 (gpdh-2, P34517); Probable cardiolipin synthase (CMP-forming) (crls-1, O01916); Uncharacterized protein (F13D11.3, Q19388); CDP-diacylglycerol--glycerol-3-phosphate 3-phosphatidyltransferase (pgs-1, Q9BL79); Phosphatidate cytidylyltransferase (cdgs-1, P53439); Putative 1-acyl-sn-glycerol-3-phosphate acyltransferase acl-1 (acl-1, Q93841); Probable glycerol-3-phosphate acyltransferase, mitochondrial (acl-6, Q22949)

Metabolites:
CDP-DG(14:0/18:0); CDP-DG(18:1(9Z)/18:2(9Z,12Z)); CL(14:0/18:0/18:1(9Z)/18:2(9Z,12Z)); Coenzyme A; Cytidine monophosphate; Cytidine triphosphate; Dihydroxyacetone phosphate; Glycerol 3-phosphate; Hydrogen Ion; LPA(14:0/0:0); NAD; NADH; PA(14:0/18:0); PG(14:0/18:0); PGP(14:0/18:0); Phosphate; Pyrophosphate; Stearoyl-CoA; Tetradecanoyl-CoA; Water

Summary:
Cardiolipin (CL) is an important component of the inner mitochondrial membrane where it constitutes about 20% of the total lipid composition. It is essential for the optimal function of numerous enzymes that are involved in mitochondrial energy metabolism (Wikipedia). Cardiolipin biosynthesis occurs mainly in the mitochondria, but there also exists an alternative synthesis route for CDP-diacylglycerol that takes place in the endoplasmic reticulum. This second route may supplement this pathway. All membrane-localized enzymes are coloured dark green in the image. First, dihydroxyacetone phosphate (or glycerone phosphate) from glycolysis is used by the cytosolic enzyme glycerol-3-phosphate dehydrogenase [NAD(+)] to synthesize sn-glycerol 3-phosphate. Second, the mitochondrial outer membrane enzyme glycerol-3-phosphate acyltransferase esterifies an acyl-group to the sn-1 position of sn-glycerol 3-phosphate to form 1-acyl-sn-glycerol 3-phosphate (lysophosphatidic acid or LPA). Third, the enzyme 1-acyl-sn-glycerol-3-phosphate acyltransferase converts LPA into phosphatidic acid (PA or 1,2-diacyl-sn-glycerol 3-phosphate) by esterifying an acyl-group to the sn-2 position of the glycerol backbone. PA is then transferred to the inner mitochondrial membrane to continue cardiolipin synthesis. Fourth, magnesium-dependent phosphatidate cytidylyltransferase catalyzes the conversion of PA into CDP-diacylglycerol. Fifth, CDP-diacylglycerol--glycerol-3-phosphate 3-phosphatidyltransferase synthesizes phosphatidylglycerophosphate (PGP). Sixth, phosphatidylglycerophosphatase and protein-tyrosine phosphatase dephosphorylates PGP to form phosphatidylglycerol (PG). Last, cardiolipin synthase catalyzes the synthesis of cardiolipin by transferring a phosphatidyl group from a second CDP-diacylglycerol to PG.

References:
PMID 22409430, PMID 28978773, PMID 26121959, PMID 7906398, PMID 9851916, PMID 24449268